hl2_transposed_filled_constrained (YahyaFarooqi/AntiGEM): Tyrosine, Tryptophan, and Phenylalanine Metabolism
Organism: Bacillus subtilis subsp. subtilis str. 168
12 reactions and 13 genes.
The model file names no subsystems; reactions are grouped by the subsystem or pathway that their identifiers have in BiGG, VMH, KEGG or MetaCyc, so a group may be only a fragment of its pathway.

1. 3-deoxy-D-arabino-heptulosonate 7-phosphate synthetase (DDPA), EC 2.5.1.54
   D-Erythrose 4-phosphate + H2O + Phosphoenolpyruvate => 2-Dehydro-3-deoxy-D-arabino-heptonate 7-phosphate + Phosphate  (cytosol)
   Genes: aroX

2. 3-dehydroquinate synthase (DHQS), EC 4.2.3.4
   2-Dehydro-3-deoxy-D-arabino-heptonate 7-phosphate => 3-Dehydroquinate + Phosphate  (cytosol)
   Genes: aroB

3. 3-dehydroquinate dehydratase, irreversible (DHQTi), EC 4.2.1.10
   3-Dehydroquinate <=> 3-Dehydroshikimate + H2O  (cytosol)
   Genes: aroC

4. Shikimate dehydrogenase (SHK3Dr), EC 1.1.1.25, 1.1.1.282
   3-Dehydroshikimate + H+ + Nicotinamide adenine dinucleotide phosphate - reduced <=> Nicotinamide adenine dinucleotide phosphate + Shikimate  (cytosol)
   Genes: aroE

5. Shikimate kinase (SHKK), EC 2.7.1.71
   ATP + Shikimate => ADP + H+ + Shikimate 5-phosphate  (cytosol)
   Genes: aroK

6. 3-phosphoshikimate 1-carboxyvinyltransferase (PSCVT), EC 2.5.1.19
   Phosphoenolpyruvate + Shikimate 5-phosphate <=> 5-O-(1-Carboxyvinyl)-3-phosphoshikimate + Phosphate  (cytosol)
   Genes: aroA

7. Chorismate synthase (CHORS), EC 4.2.3.5
   5-O-(1-Carboxyvinyl)-3-phosphoshikimate => Chorismate + Phosphate  (cytosol)
   Genes: aroF

8. Chorismate mutase (CHORM), EC 5.4.99.5
   Chorismate => Prephenate  (cytosol)
   Genes: aroH or thrR or aroX

9. Prephenate dehydrogenase (PPND), EC 1.3.1.12
   Nicotinamide adenine dinucleotide + Prephenate => 3-(4-Hydroxyphenyl)pyruvate + CO2 + Nicotinamide adenine dinucleotide - reduced  (cytosol)
   Genes: tyrA

10. Tyrosine transaminase (TYRTA), EC 2.6.1.57, 2.6.1.5, 2.6.1.9, 2.6.1.1
   2-Oxoglutarate + L-Tyrosine <=> 3-(4-Hydroxyphenyl)pyruvate + L-Glutamate  (cytosol)
   Genes: hisC or hisH

11. Phenylalanine transaminase (PHETA1), EC 2.6.1.57, 2.6.1.5, 2.6.1.9, 2.6.1.1
   2-Oxoglutarate + L-Phenylalanine <=> L-Glutamate + Phenylpyruvate  (cytosol)
   Genes: hisC or hisH

12. Prephenate dehydratase (PPNDH), EC 4.2.1.91, 4.2.1.51
   H+ + Prephenate => CO2 + H2O + Phenylpyruvate  (cytosol)
   Genes: pheA